AGORA2 Escherichia coli CB7326: Flavonoid, isoflavonoid, and polyphenol metabolism
Organism: Escherichia coli CB7326
24 reactions and 21 genes.

- S-Adenosyl-L-methionine + zymosterol <-> S-Adenosyl-L-homocysteine + Fecosterol + H+ in the cytosol. S-Adenosyl-L-methionine:zymosterol C-methyltransferase, encoded by WP_000816232.1 or ECCB7326_RS18955.
- S-Adenosyl-L-methionine + Cycloartenol <-> 24-Methylenecycloartanol + S-Adenosyl-L-homocysteine + H+ in the cytosol. S-Adenosyl-L-methionine: Cycloartenol Methyltransferase, encoded by ECCB7326_RS18955 or WP_000816232.1.
- Protein N6,N6-dimethyl-L-lysine + S-Adenosyl-L-methionine <-> Protein N6,N6,N6-trimethyl-L-lysine + S-Adenosyl-L-homocysteine in the cytosol. S-Adenosyl-L-methionine:cytochrome-c-L-lysine N6-methyltransferase, encoded by ECCB7326_RS16015.
- S-Adenosyl-L-methionine + Calmodulin L-lysine <-> S-Adenosyl-L-homocysteine + Calmodulin N6-methyl-L-lysine + H+ in the cytosol. S-Adenosyl-L-methionine:calmodulin-L-lysine N6-methyltransferase, encoded by ECCB7326_RS16015.
- 16-Methoxy-2,3-dihydro-3-hydroxytabersonine + S-Adenosyl-L-methionine <-> S-Adenosyl-L-homocysteine + Deacetoxyvindoline + H+ in the cytosol. S-adenosyl-L-methionine:16-methoxy-2,3-dihydro-3-hydroxytabersonine N-methyltransferase, encoded by WP_000805473.1 or ECCB7326_RS00590.
- S-Adenosyl-L-methionine + Apigenin <-> Acacetin + S-Adenosyl-L-homocysteine + H+ in the cytosol. S-Adenosyl-L-methionine:5,7,4-trihydroxyflavone 4-O-methyltransferase, encoded by ECCB7326_RS11775 or WP_000098902.1.
- Caffeoyl-CoA + Pelargonidin 3,5-di-beta-D-glucoside <-> CoA + H+ + Pelargonidin 3-glucoside 5-caffeoylglucoside in the cytosol. hydroxycinnamoyl-CoA:anthocyanidin 3,5-diglucoside 5-O-glucoside-6-O-hydroxycinnamoyltransferase, encoded by ECCB7326_RS24130.
- Caffeoyl-CoA + Delphinidin 3,5-diglucoside <-> CoA + Delphinidin 3-glucoside 5-caffoyl-glucoside + H+ in the cytosol. hydroxycinnamoyl-CoA:anthocyanidin 3,5-diglucoside 5-O-glucoside-6-O-hydroxycinnamoyltransferase, encoded by ECCB7326_RS24130.
- 4-coumaroyl-CoA(4-) + Pelargonidin 3,5-di-beta-D-glucoside <-> Pelargonidin 3-O-beta-D-glucoside 5-O-(6-coumaroyl-beta-D-glucoside) + CoA in the cytosol. hydroxycinnamoyl-CoA:anthocyanidin 3,5-diglucoside 5-O-glucoside-6-O-hydroxycinnamoyltransferase, encoded by ECCB7326_RS24130.
- 4-coumaroyl-CoA(4-) + Delphinidin 3,5-diglucoside <-> Delphinidin 3-O-beta-D-glucoside 5-O-(6-coumaroyl-beta-D-glucoside) + CoA in the cytosol. hydroxycinnamoyl-CoA:anthocyanidin 3,5-diglucoside 5-O-glucoside-6-O-hydroxycinnamoyltransferase, encoded by ECCB7326_RS24130.
- Caffeoyl-CoA + Cyanin <-> Cyanidin 3-glucoside 5-caffeoylglucoside + CoA + H+ in the cytosol. hydroxycinnamoyl-CoA:anthocyanidin 3,5-diglucoside 5-O-glucoside-6-O-hydroxycinnamoyltransferase, encoded by ECCB7326_RS24130.
- 4-coumaroyl-CoA(4-) + Cyanin <-> Cyanidin 3-O-beta-D-glucoside 5-O-(6-coumaroyl-beta-D-glucoside) + CoA in the cytosol. hydroxycinnamoyl-CoA:anthocyanidin 3,5-diglucoside 5-O-glucoside-6-O-hydroxycinnamoyltransferase, encoded by ECCB7326_RS24130.
- Kievitone hydrate <-> H2O + Kievitone in the cytosol. Kievitone-hydrate hydro-lyase, encoded by ECCB7326_RS09675.
- 4-Methylumbelliferyl acetate + H2O <-> Acetate + H+ + Hymecromone in the cytosol. 4-Methylumbelliferyl-acetate acylhydrolase, encoded by WP_000801803.1 or ECCB7326_RS02685.
- anthranilate + Malonyl-CoA <-> CoA + N-Malonylanthranilate in the cytosol. Malonyl-CoA:anthranilate N-malonyltransferase, encoded by ECCB7326_RS00745 or WP_001186649.1.
- NAD+ + (R)-Mandelate <-> Benzoylformate + H+ + NADH in the cytosol. (R)-mandelate:NAD+ 2-oxidoreductase, encoded by ECCB7326_RS22065 or WP_000799956.1.
- H+ + Orsellinate <-> CO2 + Orcinol in the cytosol. Orsellinate carboxy-lyase, encoded by WP_000863205.1.
- O2 + Quercetin <-> 2-Protocatechoylphloroglucinolcarboxylate + carbon monoxide in the cytosol. quercetin:oxygen 2,3-oxidoreductase (decyclizing), encoded by WP_000639806.1.
- H2O + NAD+ + (R)-(+)-Citronellal <-> Citronellate + 2 H+ + NADH in the cytosol. (R)-(+)-Citronellal:NAD+ Oxidoreductase, encoded by WP_000799956.1 or ECCB7326_RS22065.
- H2O + NAD+ + (S)-3,7-Dimethyloct-6-enal <-> Citronellate + 2 H+ + NADH in the cytosol. (S)-(-)-Citronellal:NAD+ Oxidoreductase, encoded by ECCB7326_RS22065 or WP_000799956.1.
- NADP+ + Thiomorpholine 3-carboxylate <-> 3,4-Dehydrothiomorpholine-3-carboxylate + H+ + NADPH in the cytosol. thiomorpholine-3-carboxylate:NADP+ 5,6-oxidoreductase, encoded by ECCB7326_RS05435 or WP_001028088.1.
- NAD+ + Thiomorpholine 3-carboxylate <-> 3,4-Dehydrothiomorpholine-3-carboxylate + H+ + NADH in the cytosol. thiomorpholine-3-carboxylate:NAD+ 5,6-oxidoreductase, encoded by WP_001028088.1 or ECCB7326_RS05435.
- Violaxanthin <-> Neoxanthin in the cytosol. violaxanthin-neoxanthin isomerase (epoxide-opening), encoded by ECCB7326_RS27660 or ECCB7326_RS04060.
- 9-cis-Neoxanthin <-> 9-cis-Violaxanthin in the cytosol. violaxanthin-neoxanthin isomerase (epoxide-opening), encoded by ECCB7326_RS27660 or ECCB7326_RS04060.

Genes: WP_000816232.1, ECCB7326_RS18955, ECCB7326_RS16015, ECCB7326_RS24130, ECCB7326_RS09675, WP_000801803.1, ECCB7326_RS02685, ECCB7326_RS00745, WP_001186649.1, WP_000805473.1, ECCB7326_RS00590, ECCB7326_RS22065, WP_000799956.1, WP_000863205.1, WP_000639806.1, ECCB7326_RS11775, WP_000098902.1, ECCB7326_RS05435, WP_001028088.1, ECCB7326_RS27660, ECCB7326_RS04060